One subsystem of Path2Models BMID000000140698, a genome-scale metabolic model of Blochmannia pennsylvanicus (strain BPEN): 9 reactions and 6 genes.
The model assigns no subsystems; reactions are grouped by the KEGG pathway of their KEGG reaction, so a group may be only a fragment of its pathway. Arrows are two-way because the pipeline did not curate directions.

reaction | equation | compartment | EC | gene rule | PMID
ATP:FMN adenylyltransferase | H(+) + ATP + flavin mononucleotide ⇌ diphosphate(3-) + FAD | intracellular | 2.7.7.2 | BPEN_121 | -
GTP 7,8-8,9-dihydrolase (diphosphate-forming) | 3 H2O + GTP ⇌ 2 H(+) + diphosphate(3-) + formate + 2,5-diamino-4-hydroxy-6-(5-phosphonatoribosylamino)pyrimidine(3-) | intracellular | 3.5.4.25 | BPEN_437 | -
2,5-Diamino-6-hydroxy-4-(5-phosphoribosylamino)-pyrimidine 2-aminohydrolase | H(+) + H2O + 2,5-diamino-4-hydroxy-6-(5-phosphonatoribosylamino)pyrimidine(3-) ⇌ NH4(+) + 5-amino-6-(5-phospho-D-ribosylamino)uracil | intracellular | 3.5.4.26 | BPEN_240 | -
5-amino-6-(5-phosphoribitylamino)uracil:NADP+ 1'-oxidoreductase | H(+) + 5-amino-6-(5-phospho-D-ribosylamino)uracil + NADPH ⇌ 5-amino-6-(5-phospho-D-ribitylamino)uracil + NADP(+) | intracellular | 1.1.1.193 | BPEN_240 | -
D-ribulose 5-phosphate formate-lyase (L-3,4-dihydroxybutan-2-one 4-phosphate-forming) | H(+) + 1-deoxy-L-glycero-tetrulose 4-phosphate + formate ⇌ D-ribulose 5-phosphate(2-) | intracellular | 4.1.99.12 | BPEN_067 | -
ATP:riboflavin 5'-phosphotransferase | H(+) + flavin mononucleotide + ADP ⇌ riboflavin + ATP | intracellular | 2.7.1.26 | BPEN_121 | -
6,7-Dimethyl-8-(1-D-ribityl)lumazine:6,7-dimethyl-8-(1-D-ribityl)lumazine 2,3-butanediyltransferase | H(+) + riboflavin + 5-amino-6-(D-ribitylamino)uracil ⇌ H(+) + 2 6,7-dimethyl-8-(1-D-ribityl)lumazine | intracellular | 2.5.1.9 | BPEN_377 | -
5-amino-6-(D-ribitylamino)uracil butanedionetransferase | H(+) + 6,7-dimethyl-8-(1-D-ribityl)lumazine + 2 H2O + phosphate ⇌ H(+) + 1-deoxy-L-glycero-tetrulose 4-phosphate + 5-amino-6-(D-ribitylamino)uracil | intracellular | 2.5.1.78, 2.5.1.9 | BPEN_241 | -
CTP:riboflavin 5'-phosphotransferase | H(+) + CDP + flavin mononucleotide ⇌ riboflavin + CTP(3-) | intracellular | 2.7.1.161 | BPEN_121 | -

Genes: BPEN_067, BPEN_121, BPEN_437, BPEN_240, BPEN_241, BPEN_377

Subsystem: Riboflavin metabolism